Valine, leucine and isoleucine degradation in Metallosphaera cuprina (strain Ar-4)
Subsystem of Path2Models BMID000000141312, a genome-scale metabolic model of Metallosphaera cuprina (strain Ar-4). It holds 12 reactions and 26 genes.
The model assigns no subsystems; reactions are grouped by the KEGG pathway of their KEGG reaction, so a group may be only a fragment of its pathway. Arrows are two-way because the pipeline did not curate directions.

1. acetyl-CoA:acetoacetyl-CoA C-acetyltransferase (thioester-hydrolysing, carboxymethyl-forming), EC 2.3.3.10, 4.1.3.5
   H(+) + CoA + (3S)-3-hydroxy-3-methylglutaryl-CoA(5-) <-> acetoacetyl-CoA(4-) + H2O + acetyl-CoA(4-)  (intracellular)
   Genes: MCUP_RS02985

2. Acetyl-CoA:acetyl-CoA C-acetyltransferase, EC 2.3.1.16, 2.3.1.9
   CoA + acetoacetyl-CoA(4-) <-> 2 acetyl-CoA(4-)  (intracellular)
   Genes: MCUP_RS06745 or MCUP_RS07930 or MCUP_RS07970 or MCUP_RS08485 or MCUP_RS08490

3. (R)-Methylmalonyl-CoA CoA-carbonylmutase, EC 5.4.99.2
   succinyl-CoA(5-) <-> (R)-methylmalonyl-CoA(5-)  (intracellular)
   Genes: MCUP_RS01190 or MCUP_RS07125

4. Methylmalonyl-CoA epimerase, EC 5.1.99.1
   (R)-methylmalonyl-CoA(5-) <-> (S)-methylmalonyl-CoA(5-)  (intracellular)
   Genes: mce

5. Propanoyl-CoA:carbon-dioxide ligase (ADP-forming), EC 6.4.1.3
   H(+) + (S)-methylmalonyl-CoA(5-) + ADP + phosphate <-> ATP + bicarbonate + propionyl-CoA(4-)  (intracellular)
   Genes: MCUP_RS04335 or MCUP_RS09105 or MCUP_RS09110

6. enzyme N6-(dihydrolipoyl)lysine:NAD+ oxidoreductase, EC 1.8.1.4
   H(+) + NADH(2-) + Enzyme N6-(lipoyl)lysine <-> dihydrolipoylprotein + NAD(+)  (intracellular)
   Genes: MCUP_RS01420 or MCUP_RS01610 or MCUP_RS03500 or MCUP_RS05455 or MCUP_RS07375 or MCUP_RS07380 or MCUP_RS07460 or MCUP_RS07465 or MCUP_RS07470 or MCUP_RS07475 or porB or MCUP_RS08305 or MCUP_RS08310 or MCUP_RS08315

7. (S)-2-methylbutanoyl-CoA:enzyme N6-(dihydrolipoyl)lysine S-(2-methylbutanoyl)transferase, EC 2.3.1.168
   dihydrolipoylprotein + 2-methylbutanoyl-CoA <-> CoA + [Dihydrolipoyllysine-residue (2-methylpropanoyl)transferase] S-(2-methylbutanoyl)dihydrolipoyllysine  (intracellular)
   Genes: MCUP_RS01420 or MCUP_RS01610 or MCUP_RS03500 or MCUP_RS05455

8. R07604, EC 1.2.4.4
   H(+) + [Dihydrolipoyllysine-residue (2-methylpropanoyl)transferase] S-(2-methylbutanoyl)dihydrolipoyllysine + Thiamine diphosphate <-> 2-Methyl-1-hydroxybutyl-TPP + Enzyme N6-(lipoyl)lysine  (intracellular)
   Genes: MCUP_RS01420 or MCUP_RS01610 or MCUP_RS03500 or MCUP_RS05455

9. R07603, EC 1.2.4.4
   2 H(+) + (S)-3-methyl-2-oxovalerate + Thiamine diphosphate <-> CO(2) + 2-Methyl-1-hydroxybutyl-TPP  (intracellular)
   Genes: MCUP_RS01420 or MCUP_RS01610 or MCUP_RS03500 or MCUP_RS05455

10. L-Valine:2-oxoglutarate aminotransferase, EC 2.6.1.42, 2.6.1.6
   3-methyl-2-oxobutanoate + L-glutamate <-> L-valine zwitterion + 2-oxoglutarate  (intracellular)

11. L-Leucine:2-oxoglutarate aminotransferase, EC 2.6.1.42, 2.6.1.6, 2.6.1.67
   4-methyl-2-oxopentanoate + L-glutamate <-> L-leucine zwitterion + 2-oxoglutarate  (intracellular)

12. L-Isoleucine:2-oxoglutarate aminotransferase, EC 2.6.1.42, 2.6.1.67
   2-oxoglutarate + L-isoleucine zwitterion <-> (S)-3-methyl-2-oxovalerate + L-glutamate  (intracellular)

Genes: MCUP_RS01420, MCUP_RS01610, MCUP_RS03500, MCUP_RS05455, MCUP_RS07375, MCUP_RS07380, MCUP_RS07460, MCUP_RS07465, MCUP_RS07470, MCUP_RS07475, porB, MCUP_RS08305, MCUP_RS08310, MCUP_RS08315, MCUP_RS06745, MCUP_RS07930, MCUP_RS07970, MCUP_RS08485, MCUP_RS08490, MCUP_RS02985, MCUP_RS01190, MCUP_RS07125, mce, MCUP_RS04335, MCUP_RS09105, MCUP_RS09110